De Novo Triacylglycerol Biosynthesis TG(20:3(8Z,11Z,14Z)/20:4(5Z,8Z,11Z,14Z)/20:4(5Z,8Z,11Z,14Z)) (SMP0086388, PW087407)

Organism: Caenorhabditis elegans
Category: Metabolic

Summary:
A triglyceride (TG, triacylglycerol, TAG, or triacylglyceride) is an ester derived from glycerol and three fatty acids. Triglycerides are the main constituents of body fat in humans and other animals, as well as vegetable fat (Wikipedia). De novo biosynthesis of triglycerides is also known as the phosphatidic acid pathway. All membrane-localized enzymes are coloured dark green in the image. First, dihydroxyacetone phosphate (or glycerone phosphate) from glycolysis is used by the cytoplasmic enzyme glycerol-3-phosphate dehydrogenase [NAD(+)] to synthesize sn-glycerol 3-phosphate. Second, the mitochondrial outer membrane enzyme glycerol-3-phosphate acyltransferase esterifies an acyl-group to the sn-1 position of sn-glycerol 3-phosphate to form 1-acyl-sn-glycerol 3-phosphate (lysophosphatidic acid or LPA). The next three steps are localized to the endoplasmic reticulum membrane. The enzyme 1-acyl-sn-glycerol-3-phosphate acyltransferase converts LPA into phosphatidic acid (1,2-diacyl-sn-glycerol 3-phosphate) by esterifying an acyl-group to the sn-2 position of the glycerol backbone. Next, phosphatidate phosphatase catalyzes the conversion of phosphatidic acid into diacylglycerol. Last, the enzyme diacylglycerol O-acyltransferase synthesizes triacylglycerol from diacylglycerol and a fatty acyl-CoA.

Proteins:
Probable glycerol-3-phosphate dehydrogenase 2 (gpdh-2, P34517); O-acyltransferase (mboa-2, Q9NCE1); LiPIN (Mammalian lipodystrophy associated) homolog (lpin-1, Q9XXT5); Putative 1-acyl-sn-glycerol-3-phosphate acyltransferase acl-1 (acl-1, Q93841); Probable glycerol-3-phosphate acyltransferase, mitochondrial (acl-6, Q22949)

Metabolites:
Arachidonyl-CoA; Coenzyme A; DG(20:3(8Z,11Z,14Z)/20:4(5Z,8Z,11Z,14Z)/0:0); Dihomo-gamma-Linolenoyl-CoA; Dihydroxyacetone phosphate; Glycerol 3-phosphate; Hydrogen Ion; LPA(20:3(8Z,11Z,14Z)/0:0); NAD; NADH; PA(20:3(8Z,11Z,14Z)/20:4(5Z,8Z,11Z,14Z)); Phosphate; TG(20:3(8Z,11Z,14Z)/20:4(5Z,8Z,11Z,14Z)/20:4(5Z,8Z,11Z,14Z)); Water

Reactions and transport:
1. NADH + Dihydroxyacetone phosphate + Hydrogen Ion => NAD + Glycerol 3-phosphate; enzyme: Glycerol-3-phosphate dehydrogenase [NAD(+)], cytoplasmic (gpdh-2)
2. Dihomo-gamma-Linolenoyl-CoA + Glycerol 3-phosphate => Coenzyme A + LPA(20:3(8Z,11Z,14Z)/0:0); enzyme: Probable glycerol-3-phosphate acyltransferase, mitochondrial (acl-6)
3. Transport: LPA(20:3(8Z,11Z,14Z)/0:0) [Mitochondrial Outer Membrane] => LPA(20:3(8Z,11Z,14Z)/0:0) [Endoplasmic Reticulum Membrane]
4. Arachidonyl-CoA + LPA(20:3(8Z,11Z,14Z)/0:0) => Coenzyme A + PA(20:3(8Z,11Z,14Z)/20:4(5Z,8Z,11Z,14Z)); enzyme: Putative 1-acyl-sn-glycerol-3-phosphate acyltransferase acl-1 (acl-1)
5. PA(20:3(8Z,11Z,14Z)/20:4(5Z,8Z,11Z,14Z)) + Water => DG(20:3(8Z,11Z,14Z)/20:4(5Z,8Z,11Z,14Z)/0:0) + Phosphate; enzyme: LiPIN (Mammalian lipodystrophy associated) homolog (lpin-1)
6. DG(20:3(8Z,11Z,14Z)/20:4(5Z,8Z,11Z,14Z)/0:0) + Arachidonyl-CoA => Coenzyme A + TG(20:3(8Z,11Z,14Z)/20:4(5Z,8Z,11Z,14Z)/20:4(5Z,8Z,11Z,14Z)); enzyme: O-acyltransferase (mboa-2)

Linked pathways:
Glycolysis via Dihydroxyacetone phosphate